A KEGG organism pathway
Organism: Legionella pneumophila 2300/99 Alcoy (serogroup 1) (Prokaryotes > Bacteria > other Gammaproteobacteria > Legionella)
Genes are placed on KEGG's reference pathway by orthology. The organism may not use every step.

Reaction sequence 1:
(1) D-Glucose 1-phosphate => dTDP-glucose. dTTP + D-Glucose 1-phosphate <=> Diphosphate + dTDP-glucose (R02328, EC 2.7.7.24). Catalysed by glucose-1-phosphate thymidylyltransferase: rmlA (lpa_01168).
(2) dTDP-glucose => dTDP-4-oxo-6-deoxy-D-glucose. dTDP-glucose <=> dTDP-4-oxo-6-deoxy-D-glucose + H2O (R06513, EC 4.2.1.46). Catalysed by dTDP-glucose 4,6-dehydratase: rmlB (lpa_01166).
(3) dTDP-4-oxo-6-deoxy-D-glucose <=> dTDP-4-dehydro-beta-L-rhamnose (R06514, EC 5.1.3.13). Catalysed by dTDP-4-dehydrorhamnose 3,5-epimerase: rmlC (lpa_01164).
(4) dTDP-4-dehydro-beta-L-rhamnose => dTDP-L-rhamnose. dTDP-L-rhamnose + NADP+ <=> dTDP-4-dehydro-beta-L-rhamnose + NADPH + H+ (R02777, EC 1.1.1.133). Catalysed by dTDP-4-dehydrorhamnose reductase: lpa_01165.

Name of this pathway: Polyketide sugar unit biosynthesis - Legionella pneumophila 2300/99 Alcoy (serogroup 1)
KEGG pathway lpa00523
Class: Metabolism > Metabolism of terpenoids and polyketides

Modules complete in this genome:
dTDP-L-Rha biosynthesis, Glc-1P => dTDP-L-Rha (M00793)
